SRR22360842_bin.8 (ParkinsonLab/Chicken_microbiome): pyrimidine deoxyribonucleotide phosphorylation
Organism: an organism or community that the file does not name
3 reactions and 2 genes.

- H+ + ATP + dTMP ⇌ ADP + dTDP in the cytosol. ATP:dTMP phosphotransferase (EC 2.7.4.12, 2.7.4.13, 2.7.4.9), encoded by k141_35299_3720_3133.
- H+ + ATP + dUMP ⇌ ADP + dUDP in the cytosol. ATP:dUMP phosphotransferase (EC 2.7.4.12, 2.7.4.13, 2.7.4.9), encoded by k141_35299_3720_3133.
- ATP + Deoxynucleoside phosphate ⇌ ADP + Deoxynucleoside diphosphate in the cytosol. ATP:deoxynucleoside-phosphate phosphotransferase (EC 2.7.4.25, 2.7.4.14, 2.7.4.13), encoded by k141_89184_768_1418.